# Pantothenate and CoA biosynthesis - Sphingobium sp. AntQ-1
KEGG pathway spag00770
Organism: Sphingobium sp. AntQ-1 (Prokaryotes > Bacteria > Alphaproteobacteria > Sphingobium)
The steps and any description are KEGG's general ones. This genome's genes are matched to them by orthology.
Only part of this genome's gene assignments is listed here.
Class: Metabolism > Metabolism of cofactors and vitamins

Coenzyme A biosynthesis, pantothenate => CoA (module M00120, complete in this genome)
1) Pantothenate => D-4'-Phosphopantothenate. ATP + Pantothenate <=> ADP + D-4'-Phosphopantothenate (R03018, EC 2.7.1.33). Catalysed by type III pantothenate kinase: coaX (sphantq_03455).
2) D-4'-Phosphopantothenate => (R)-4'-Phosphopantothenoyl-L-cysteine. CTP + D-4'-Phosphopantothenate + L-Cysteine <=> CMP + Diphosphate + (R)-4'-Phosphopantothenoyl-L-cysteine (R04231, EC 6.3.2.5). Catalysed by phosphopantothenoylcysteine decarboxylase / phosphopantothenate---cysteine ligase: coaBC (sphantq_02613).
3) (R)-4'-Phosphopantothenoyl-L-cysteine => Pantetheine 4'-phosphate. (R)-4'-Phosphopantothenoyl-L-cysteine <=> Pantetheine 4'-phosphate + CO2 (R03269, EC 4.1.1.36). Catalysed by phosphopantothenoylcysteine decarboxylase / phosphopantothenate---cysteine ligase: coaBC.
4) Pantetheine 4'-phosphate <=> Dephospho-CoA. ATP + Pantetheine 4'-phosphate <=> Diphosphate + Dephospho-CoA (R03035, EC 2.7.7.3). Catalysed by pantetheine-phosphate adenylyltransferase: coaD (sphantq_00887).
5) Dephospho-CoA => CoA. ATP + Dephospho-CoA <=> ADP + CoA (R00130, EC 2.7.1.24). Catalysed by dephospho-CoA kinase: coaE (sphantq_02029).

Pantothenate biosynthesis, valine/L-aspartate => pantothenate (module M00119, partly present)
1) L-Valine <=> 3-Methyl-2-oxobutanoic acid. L-Valine + 2-Oxoglutarate <=> 3-Methyl-2-oxobutanoic acid + L-Glutamate (R01214, EC 2.6.1.42). Catalysed by branched-chain amino acid aminotransferase: ilvE (sphantq_01649).
2) 3-Methyl-2-oxobutanoic acid => 2-Dehydropantoate. 5,10-Methylenetetrahydrofolate + 3-Methyl-2-oxobutanoic acid + H2O <=> Tetrahydrofolate + 2-Dehydropantoate (R01226, EC 2.1.2.11). Catalysed by 3-methyl-2-oxobutanoate hydroxymethyltransferase: panB (sphantq_02797).
3) 2-Dehydropantoate <=> (R)-Pantoate. Reaction R02472.
4) New starting compound: L-Aspartate => beta-Alanine. Reaction R00489.
5) (R)-Pantoate + beta-Alanine => Pantothenate. ATP + (R)-Pantoate + beta-Alanine <=> AMP + Diphosphate + Pantothenate (R02473, EC 6.3.2.1). Catalysed by pantoate--beta-alanine ligase: panC (sphantq_02023).

Further reactions
  3-Aminopropanal => beta-Alanine. 3-Aminopropanal + NAD+ + H2O <=> beta-Alanine + NADH + H+ (R00904, EC 1.2.1.3). Catalysed by aldehyde dehydrogenase (NAD+): betB (sphantq_03240), puuC (sphantq_03963), geoB (sphantq_04024).
  Pantetheine 4'-phosphate <=> Dephospho-CoA. Dephospho-CoA + H2O <=> Pantetheine 4'-phosphate + AMP (R03036, EC 3.6.1.9). Catalysed by nucleoside triphosphate diphosphatase: mazG (sphantq_03528).
  CoA + Apo-[acyl-carrier protein] => Acyl-carrier protein + Adenosine 3',5'-bisphosphate. CoA + Apo-[acyl-carrier protein] <=> Adenosine 3',5'-bisphosphate + Acyl-carrier protein (R01625, EC 2.7.8.7). Catalysed by holo-[acyl-carrier protein] synthase: acpS (sphantq_02278).
  Pyruvate => (S)-2-Acetolactate. (S)-2-Acetolactate + CO2 <=> 2 Pyruvate (R00226, EC 2.2.1.6). Catalysed by acetolactate synthase I/II/III large subunit: ilvI (sphantq_00286); acetolactate synthase I/III small subunit: ilvH (sphantq_00288).
  (S)-2-Acetolactate => (R)-2,3-Dihydroxy-3-methylbutanoate. (R)-2,3-Dihydroxy-3-methylbutanoate + NADP+ <=> (S)-2-Acetolactate + NADPH + H+ (R04439, EC 1.1.1.86). Catalysed by ketol-acid reductoisomerase: ilvC (sphantq_00289).
  (R)-2,3-Dihydroxy-3-methylbutanoate => 3-Methyl-2-oxobutanoic acid. (R)-2,3-Dihydroxy-3-methylbutanoate <=> 3-Methyl-2-oxobutanoic acid + H2O (R04441, EC 4.2.1.9). Catalysed by dihydroxy-acid dehydratase: ilvD (sphantq_01149).
  Pantetheine => Pantetheine 4'-phosphate. ATP + Pantetheine <=> ADP + Pantetheine 4'-phosphate (R02971, EC 2.7.1.33). Catalysed by type III pantothenate kinase: coaX.
  N-((R)-Pantothenoyl)-L-cysteine => (R)-4'-Phosphopantothenoyl-L-cysteine. ATP + N-((R)-Pantothenoyl)-L-cysteine <=> ADP + (R)-4'-Phosphopantothenoyl-L-cysteine (R04391, EC 2.7.1.33). Catalysed by type III pantothenate kinase: coaX.

Modules complete in this genome
  Valine/isoleucine biosynthesis, pyruvate => valine / 2-oxobutanoate => isoleucine (M00019)
  Coenzyme A biosynthesis, pantothenate => CoA (M00120)
